Pyruvate metabolism in an organism or community that the file does not name
Subsystem of Result_A_niger_iMA871 (ankueken/SCC), a genome-scale metabolic model of an organism or community that the file does not name. It holds 5 reactions and 12 genes.

reaction | equation | compartment | EC | gene rule | PMID
65: Pyruvate decarboxylase | Pyruvate => Acetaldehyde + CO2 | several | - | ((g55573 or (g125264 and g170782)) or g189097) or g192165 | -
66: Pyruvate oxidase | H2O + Oxygen + Orthophosphate + Pyruvate => Hydrogen peroxide + CO2 + Acetyl phosphate | several | - | - | -
67: Acetate kinase | Acetate + ATP => Acetyl phosphate + ADP | several | - | g206885 | -
63: Pyruvate dehydrogenase (lipoamide) | Pyruvate + Lipoamide => CO2 + S-Acetyldihydrolipoamide | several | - | (g55510 and g209315) and g125186 | -
64: Dihydrolipoamide S-acetyltransferase and lipoamide dehydrogenase | NAD(+) + CoA + S-Acetyldihydrolipoamide <=> Lipoamide + Acetyl-CoA + NADH | several | - | (g53338 and g53232) and g197817 | -

Genes: g55573, g125264, g170782, g189097, g192165, g206885, g55510, g209315, g125186, g53338, g53232, g197817